A KEGG organism pathway
Organism: Legionella pneumophila subsp. pneumophila Philadelphia 1 (serogroup 1) (Prokaryotes > Bacteria > other Gammaproteobacteria > Legionella)
Genes are placed on KEGG's reference pathway by orthology. The organism may not use every step.

Reactions
* L-Asparagine => L-Aspartate. L-Asparagine + H2O <=> L-Aspartate + Ammonia (R00485, EC 3.5.1.1). Catalysed by L-asparaginase: lpg2873.
* 3-Cyano-L-alanine => gamma-Glutamyl-beta-cyanoalanine. 3-Cyano-L-alanine + L-Glutamate <=> gamma-Glutamyl-beta-cyanoalanine + H2O (R03970, EC 2.3.2.2). Catalysed by gamma-glutamyltranspeptidase / glutathione hydrolase: lpg0549.
* 3-Aminopropiononitrile => gamma-Glutamyl-beta-aminopropiononitrile. 3-Aminopropiononitrile + L-Glutamate <=> gamma-Glutamyl-beta-aminopropiononitrile + H2O (R03971, EC 2.3.2.2). Catalysed by gamma-glutamyltranspeptidase / glutathione hydrolase: lpg0549.
* Glycine <=> L-Serine. 5,10-Methylenetetrahydrofolate + Glycine + H2O <=> Tetrahydrofolate + L-Serine (R00945, EC 2.1.2.1). Catalysed by glycine hydroxymethyltransferase: glyA3 (lpg0725).

This pathway is Cyanoamino acid metabolism - Legionella pneumophila subsp. pneumophila Philadelphia 1 (serogroup 1).
KEGG pathway lpn00460
Class: Metabolism > Metabolism of other amino acids
